Tropane, piperidine and pyridine alkaloid biosynthesis in Pelobacter propionicus (strain DSM 2379)
Subsystem of Path2Models BMID000000140880, a genome-scale metabolic model of Pelobacter propionicus (strain DSM 2379). It holds 4 reactions and 7 genes.
The model assigns no subsystems; reactions are grouped by the KEGG pathway of their KEGG reaction, so a group may be only a fragment of its pathway. Arrows are two-way because the pipeline did not curate directions.

1. L-Phenylalanine:2-oxoglutarate aminotransferase, EC 2.6.1.1, 2.6.1.24, 2.6.1.42, 2.6.1.5, 2.6.1.57, 2.6.1.58, 2.6.1.60, 2.6.1.7, 2.6.1.9
   2-oxoglutarate + L-phenylalanine ⇌ keto-phenylpyruvate + L-glutamate  (intracellular)
   Genes: Ppro_1520 or Ppro_3041 or Ppro_1046 or Ppro_2189 or MetaCyc_GHL0_968_MONOMER or MetaCyc_GHL0_1057_MONOMER
   KEGG R00694

2. L-phenylalanine:pyruvate aminotransferase, EC 2.6.1.58
   pyruvate + L-phenylalanine ⇌ keto-phenylpyruvate + L-alanine zwitterion  (intracellular)
   Genes: Ppro_1046 or Ppro_1520 or Ppro_2189 or Ppro_3041
   KEGG R00692

3. L-Lysine:NAD+ 6-oxidoreductase (deaminating), EC 1.4.1.18
   H2O + L-lysinium(1+) + NAD(+) ⇌ H(+) + NADH(2-) + NH4(+) + allysine zwitterion  (intracellular)
   Genes: MetaCyc_GHL0_2648_MONOMER
   KEGG R00446

4. (S)-2-Amino-6-oxohexanoate hydro-lyase (spontaneous), EC 1.4.1.18
   H(+) + H2O + L-1-piperideine-6-carboxylate ⇌ allysine zwitterion  (intracellular)
   KEGG R02317